Path2Models BMID000000142706: Valine, leucine and isoleucine degradation
Organism: Lactococcus lactis subsp. lactis (strain CV56)
12 reactions and 9 genes.
The model assigns no subsystems; reactions are grouped by the KEGG pathway of their KEGG reaction, so a group may be only a fragment of its pathway. Arrows are two-way because the pipeline did not curate directions.

reaction | equation | compartment | EC | gene rule | PMID
MNXR2982_i: acetyl-CoA:acetoacetyl-CoA C-acetyltransferase (thioester-hydrolysing, carboxymethyl-forming) | H(+) + CoA + (3S)-3-hydroxy-3-methylglutaryl-CoA(5-) <-> acetoacetyl-CoA(4-) + H2O + acetyl-CoA(4-) | intracellular | 2.3.3.10, 4.1.3.5 | CVCAS_1480 | -
MNXR341_i: Acetyl-CoA:acetyl-CoA C-acetyltransferase | CoA + acetoacetyl-CoA(4-) <-> 2 acetyl-CoA(4-) | intracellular | 2.3.1.16, 2.3.1.9 | CVCAS_1479 or CVCAS_1716 | -
MNXR5949_i: L-Isoleucine:oxygen oxidoreductase (deaminating) | H2O + L-isoleucine zwitterion + dioxygen <-> NH4(+) + hydrogen peroxide + (S)-3-methyl-2-oxovalerate | intracellular | 1.4.3.2 | CVCAS_1254 | -
MNXR31743_i: L-Isoleucine:2-oxoglutarate aminotransferase | 2-oxoglutarate + L-isoleucine zwitterion <-> (S)-3-methyl-2-oxovalerate + L-glutamate | intracellular | 2.6.1.42, 2.6.1.67 | CVCAS_1254 | -
MNXR60447_i: R07603 | 2 H(+) + (S)-3-methyl-2-oxovalerate + Thiamine diphosphate <-> CO(2) + 2-Methyl-1-hydroxybutyl-TPP | intracellular | 1.2.4.4 | CVCAS_0056 | -
MNXR60448_i: R07604 | H(+) + [Dihydrolipoyllysine-residue (2-methylpropanoyl)transferase] S-(2-methylbutanoyl)dihydrolipoyllysine + Thiamine diphosphate <-> 2-Methyl-1-hydroxybutyl-TPP + Enzyme N6-(lipoyl)lysine | intracellular | 1.2.4.4 | CVCAS_0056 | -
MNXR60456_i: enzyme N6-(dihydrolipoyl)lysine:NAD+ oxidoreductase | H(+) + NADH(2-) + Enzyme N6-(lipoyl)lysine <-> dihydrolipoylprotein + NAD(+) | intracellular | 1.8.1.4 | CVCAS_0056 or CVCAS_0057 or CVCAS_0058 or CVCAS_0059 | -
MNXR59455_i: (S)-2-methylbutanoyl-CoA:enzyme N6-(dihydrolipoyl)lysine S-(2-methylbutanoyl)transferase | dihydrolipoylprotein + 2-methylbutanoyl-CoA <-> CoA + [Dihydrolipoyllysine-residue (2-methylpropanoyl)transferase] S-(2-methylbutanoyl)dihydrolipoyllysine | intracellular | 2.3.1.168 | CVCAS_0056 | -
MNXR5732_i: L-leucine:NAD+ oxidoreductase (deaminating) | H(+) + NADH(2-) + NH4(+) + 4-methyl-2-oxopentanoate <-> L-leucine zwitterion + H2O + NAD(+) | intracellular | 1.4.1.9 | CVCAS_1254 | -
MNXR31792_i: L-Leucine:2-oxoglutarate aminotransferase | 4-methyl-2-oxopentanoate + L-glutamate <-> L-leucine zwitterion + 2-oxoglutarate | intracellular | 2.6.1.42, 2.6.1.6, 2.6.1.67 | CVCAS_1254 | -
MNXR32586_i: L-Valine:2-oxoglutarate aminotransferase | 3-methyl-2-oxobutanoate + L-glutamate <-> L-valine zwitterion + 2-oxoglutarate | intracellular | 2.6.1.42, 2.6.1.6 | CVCAS_1254 or CVCAS_0138 | -
MNXR14818_i: L-Valine:NAD+ oxidoreductase(deaminating) | H(+) + NADH(2-) + NH4(+) + 3-methyl-2-oxobutanoate <-> L-valine zwitterion + H2O + NAD(+) | intracellular | 1.4.1.23, 1.4.1.9 | CVCAS_0138 or CVCAS_1254 | -